1437007.3 (emmamglass/Bacterial_Pathogens_GENRE_Database): Selenocompound metabolism
Organism: Streptococcus pyogenes STAB902
7 reactions and 17 genes.
The model file names no subsystems; reactions are grouped by the subsystem or pathway that their identifiers have in BiGG, VMH, KEGG or MetaCyc, so a group may be only a fragment of its pathway.
Gene identifiers with a prefix, such as fia:NA23_01565, appear to be sequence matches in KEGG and can belong to other species.

1. Selenocystathionine L-homocysteine-lyase (deaminating), EC 4.4.1.8
   Selenocystathionine + H2O <-> Selenohomocysteine + NH3 + Pyruvate  (cytosol)
   Genes: fia:NA23_01565 or spi:MGAS10750_Spy0152

2. 5-methyltetrahydropteroyltri-L-glutamate:L-selenohomocysteine Se-methyltransferase, EC 2.1.1.13, 2.1.1.14
   5-Methyltetrahydropteroyltri-L-glutamate + Selenohomocysteine <-> Tetrahydropteroyltri-L-glutamate + Selenomethionine  (cytosol)
   Genes: daa:AKL17_2636

3. Selenomethionine:tRNAMet ligase (AMP-forming), EC 6.1.1.10
   Selenomethionine + ATP + 2 H+ + tRNA(Met) <-> Selenomethionyl-tRNA(Met) + PPi + AMP  (cytosol)
   Genes: spg:SpyM3_0300

4. ATP:selenate adenylyltransferase, EC 2.7.7.4
   Selenate + ATP <-> PPi + Adenylylselenate  (cytosol)
   Genes: gur:Gura_3828 or gao:A2G06_08380 or gdj:Gdia_3126 or bvl:BF3285c1_0489 or fer:FNB15_04195

5. CHLREDRAFT_179884 aminotransferase-like protein [SP:A8JGE3_CHLRE], EC 4.4.1.16
   Selenocysteine + AH2 <-> L-Alanine + Selenide + A  (cytosol)
   Genes: rvi:RVIR1_05940 or spg:SpyM3_0210 or cuj:CUL131002_1183c

6. Hydrogen selenide:NADP+ oxidoreductase, EC 1.8.1.-, 1.8.1.9
   Selenite + 3 NADPH + 4 H+ <-> 3 H2O + 3 NADP + Selenide  (cytosol)
   Genes: bprc:D521_1445 or taci:TDSAC_0959 or spg:SpyM3_1395 or mhad:B586_16720 or sphz:E3D81_00260

7. methaneselenol:NADP+ oxidoreductase, EC 1.8.1.9
   Methylselenic acid + 2 NADPH + 3 H+ <-> Methaneselenol + 2 H2O + 2 NADP  (cytosol)
   Genes: bprc:D521_1445 or taci:TDSAC_0959 or spg:SpyM3_1395 or mhad:B586_16720 or sphz:E3D81_00260